One subsystem of SRR22360824_bin.10 (ParkinsonLab/Chicken_microbiome), a genome-scale metabolic model of an organism or community that the file does not name: 26 reactions and 9 genes.

1. Succinyl-CoA:acetyl-CoA C-acyltransferase, EC 2.3.1.9, 2.3.1.16
   CoA + 3-Oxoadipyl-CoA -> Acetyl-CoA + Succinyl-CoA  (cytosol)
   Genes: k141_117222_11091_12248 or k141_52330_4330_3146 or k141_52330_5546_4359 or k141_97596_1155_2339
   KEGG R00829; MetaNetX MNXR94967

2. acetyl-CoA:propanoyl-CoA 2-C-acetyltransferase, EC 2.3.1.9, 2.3.1.16
   Acetyl-CoA + Propionyl-CoA <-> CoA + 2-Methylacetoacetyl-CoA  (cytosol)
   Genes: k141_117222_11091_12248 or k141_52330_5549_4359 or k141_52330_4330_3146 or k141_97596_1155_2339
   KEGG R00927; MetaNetX MNXR95195

3. butanoyl-CoA:acetyl-CoA C-butanoyltransferase, EC 2.3.1.9, 2.3.1.16
   Acetyl-CoA + Butyryl-CoA <-> CoA + 3-Oxohexanoyl-CoA  (cytosol)
   Genes: k141_117222_11094_12245 or k141_52330_5549_4359 or k141_52330_4330_3146 or k141_97596_1155_2339
   KEGG R01177; MetaNetX MNXR95196

4. Octanoyl-CoA:acetyl-CoA C-acyltransferase, EC 2.3.1.9, 2.3.1.16
   Acetyl-CoA + Octanoyl-CoA <-> CoA + 3-Oxodecanoyl-CoA  (cytosol)
   Genes: k141_117222_11091_12248 or k141_52330_5549_4359 or k141_52330_4330_3146 or k141_97596_1155_2339
   KEGG R03778; MetaNetX MNXR95198

5. myristoyl-CoA:acetylCoA C-myristoyltransferase, EC 2.3.1.9, 2.3.1.16
   Acetyl-CoA + Myristoyl-CoA <-> CoA + 3-Oxopalmitoyl-CoA  (cytosol)
   Genes: k141_117222_11091_12248 or k141_52330_5549_4359 or k141_52330_4330_3146 or k141_97596_1155_2339
   KEGG R03991; MetaNetX MNXR95203

6. Decanoyl-CoA:acetyl-CoA C-acyltransferase, EC 2.3.1.9, 2.3.1.16
   Acetyl-CoA + Decanoyl-CoA <-> CoA + 3-Oxododecanoyl-CoA  (cytosol)
   Genes: k141_117222_11091_12248 or k141_52330_5549_4359 or k141_52330_4330_3146 or k141_97596_1155_2339
   KEGG R04742; MetaNetX MNXR95200

7. Hexanoyl-CoA:acetyl-CoA C-acyltransferase, EC 2.3.1.9, 2.3.1.16
   Acetyl-CoA + Hexanoyl-CoA <-> CoA + 3-Oxooctanoyl-CoA  (cytosol)
   Genes: k141_117222_11091_12248 or k141_52330_5549_4359 or k141_52330_4330_3146 or k141_97596_1155_2339
   KEGG R04747; MetaNetX MNXR109092

8. rxn03796, EC 2.3.1.9, 2.3.1.16
   CoA + Benzoyl acetyl-CoA <-> H+ + Acetyl-CoA + Benzoyl-CoA  (cytosol)
   Genes: k141_117222_11091_12248 or k141_52330_5549_4359 or k141_52330_4330_3146 or k141_97596_1155_2339
   KEGG R05506; MetaNetX MNXR109642

9. Acyl-CoA:acetyl-CoA C-acyltransferase, EC 2.3.1.9, 2.3.1.16
   Acetyl-CoA + Acyl-CoA <-> CoA + 3-Oxoacyl-CoA  (cytosol)
   Genes: k141_117222_11091_12248 or k141_52330_5549_4359 or k141_52330_4330_3146 or k141_97596_1155_2339
   KEGG R00391; MetaNetX MNXR100928

10. Lauroyl-CoA:acetyl-CoA C-acyltransferase, EC 2.3.1.9, 2.3.1.16
   Acetyl-CoA + Lauroyl-CoA <-> CoA + 3-Oxotetradecanoyl-CoA  (cytosol)
   Genes: k141_117222_11091_12248 or k141_52330_5549_4359 or k141_52330_4330_3146 or k141_97596_1155_2339
   KEGG R03858; MetaNetX MNXR95201

11. rxn07681, EC 2.3.1.9, 2.3.1.16
   Acetyl-CoA + OPC6-CoA <-> CoA + 3-Oxo-OPC8-CoA  (cytosol)
   Genes: k141_117222_11091_12248 or k141_52330_5549_4359 or k141_52330_4330_3146 or k141_97596_1155_2339
   KEGG R07891; MetaNetX MNXR111474

12. rxn07685, EC 2.3.1.9, 2.3.1.16
   Acetyl-CoA + OPC4-CoA <-> CoA + 3-Oxo-OPC6-CoA  (cytosol)
   Genes: k141_117222_11091_12248 or k141_52330_5549_4359 or k141_52330_4330_3146 or k141_97596_1155_2339
   KEGG R07895; MetaNetX MNXR111478

13. rxn07689, EC 2.3.1.9, 2.3.1.16
   Acetyl-CoA + (+)-7-Isojasmonic acid CoA <-> CoA + 3-Oxo-OPC4-CoA  (cytosol)
   Genes: k141_117222_11091_12248 or k141_52330_5549_4359 or k141_52330_4330_3146 or k141_97596_1155_2339
   KEGG R07899; MetaNetX MNXR111482

14. rxn07727, EC 2.3.1.9, 2.3.1.16
   Acetyl-CoA + (4Z,7Z,10Z,13Z,16Z,19Z)-Docosahexaenoyl-CoA <-> CoA + (6Z,9Z,12Z,15Z,18Z,21Z)-3-Oxotetracosahexa-6,9,12,15,18,21-enoyl-CoA  (cytosol)
   Genes: k141_117222_11091_12248 or k141_52330_5549_4359 or k141_52330_4330_3146 or k141_97596_1155_2339
   KEGG R07937; MetaNetX MNXR111520

15. rxn07743, EC 2.3.1.9, 2.3.1.16
   Acetyl-CoA + (4Z,7Z,10Z,13Z,16Z)-Docosapentaenoyl-CoA <-> CoA + (6Z,9Z,12Z,15Z,18Z)-3-Oxotetracosapenta-6,9,12,15,18-enoyl-CoA  (cytosol)
   Genes: k141_117222_11091_12248 or k141_52330_5549_4359 or k141_52330_4330_3146 or k141_97596_1155_2339
   KEGG R07953; MetaNetX MNXR111536

16. 7-methyl-3-oxo-6-octenoyl-CoA:acetyl-CoA C-acyltransferase, EC 2.3.1.9, 2.3.1.16
   CoA + 7-Methyl-3-oxo-6-octenoyl-CoA <-> Acetyl-CoA + 5-Methylhex-4-enoyl-CoA  (cytosol)
   Genes: k141_117222_11091_12248 or k141_52330_5549_4359 or k141_52330_4330_3146 or k141_97596_1155_2339
   KEGG R08091; MetaNetX MNXR111670

17. 3-methylcrotonyl-CoA:acetyl-CoA C-acyltransferase, EC 2.3.1.9, 2.3.1.16
   CoA + 5-Methyl-3-oxo-4-hexenoyl-CoA <-> H+ + Acetyl-CoA + Dimethylacryloyl-CoA  (cytosol)
   Genes: k141_117222_11091_12248 or k141_52330_5549_4359 or k141_52330_4330_3146 or k141_97596_1155_2339
   KEGG R08095; MetaNetX MNXR111674

18. L-Leucine:2-oxoglutarate aminotransferase, EC 2.6.1.42
   2-Oxoglutarate + L-Leucine <-> L-Glutamate + 4MOP  (cytosol)
   Genes: k141_15568_4039_5079
   KEGG R01090; MetaNetX MNXR96229

19. L-Valine:2-oxoglutarate aminotransferase, EC 2.6.1.42
   2-Oxoglutarate + L-Valine <-> L-Glutamate + 3-Methyl-2-oxobutanoate  (cytosol)
   Genes: k141_15568_4039_5079
   KEGG R01214; MetaNetX MNXR96230

20. L-Isoleucine:2-oxoglutarate aminotransferase, EC 2.6.1.42
   2-Oxoglutarate + L-Isoleucine <-> L-Glutamate + 3MOP  (cytosol)
   Genes: k141_15568_4039_5079
   KEGG R02199; MetaNetX MNXR96228

21. (S)-3-Hydroxybutanoyl-CoA hydro-lyase, EC 4.2.1.55
   (S)-3-Hydroxybutyryl-CoA <-> H2O + Crotonyl-CoA  (cytosol)
   Genes: k141_117222_10212_11003
   KEGG R03026; MetaNetX MNXR97883

22. (3R)-3-Hydroxybutanoyl-CoA hydro-lyase, EC 4.2.1.55
   (R)-3-Hydroxybutanoyl-CoA <-> H2O + Crotonyl-CoA  (cytosol)
   Genes: k141_117222_10212_11003
   KEGG R03027; MetaNetX MNXR107898

23. rxn03874, EC 4.2.1.55
   H2O + H+ + Crotonyl-CoA <-> 3-Hydroxybutanoyl-CoA  (cytosol)
   Genes: k141_117222_10212_11003
   KEGG R05595; MetaNetX MNXR109706

24. 2-methyl-branched-chain-acyl-CoA:NAD+ 2-oxidoreductase, EC 1.3.8.5, 1.3.1.52
   H+ + NADH + Tiglyl-CoA -> NAD + 2-Methylbutyryl-CoA  (cytosol)
   Genes: k141_196777_7118_8248

25. acetyl-CoA C-acyltransferase, putative / 3-ketoacyl-CoA thiolase, putative, EC 2.3.1.9, 2.3.1.16
   CoA + 3alpha,7alpha-Dihydroxy-5beta-24-oxocholestanoyl-CoA -> Propionyl-CoA + Chenodeoxyglycocholoyl-CoA  (cytosol)
   Genes: k141_117222_11091_12248 or k141_52330_5549_4359 or k141_52330_4330_3146 or k141_97596_1155_2339

26. 3-ketoacyl-CoA thiolase, EC 2.3.1.9, 2.3.1.16
   CoA + 3-Oxostearoyl-CoA -> H+ + Acetyl-CoA + Palmitoyl-CoA  (cytosol)
   Genes: k141_117222_11091_12248 or k141_52330_5549_4359 or k141_52330_4330_3146 or k141_97596_1155_2339

Subsystem: L-isoleucine degradation I